One subsystem of NCI_H226 (SysBioChalmers/EnzymeConstrained_humanModels), a genome-scale metabolic model of Homo sapiens: 8 reactions and 7 genes.

- L-carnitine [cytosol] + malonyl-carnitin [peroxisome] <=> L-carnitine [peroxisome] + malonyl-carnitin [cytosol]. HMR_3027, no gene assigned. PMID 14598172, 18406340, 6361812, 8132483, 1735445, 1988962, 2351134, 2355017, 7892212.
- CoA + malonyl-carnitin <=> L-carnitine + malonyl-CoA in the peroxisome. HMR_3028 (EC 2.3.1.21), encoded by CPT1A or CPT1C or CPT1B. PMID 1735445, 1988962, 2355017, 6361812, 7892212.
- L-carnitine [cytosol] + O-acetylcarnitine [peroxisome] <=> L-carnitine [peroxisome] + O-acetylcarnitine [cytosol]. HMR_3029, encoded by CRAT. PMID 14598172, 1735445, 18406340, 1988962, 2351134, 2355017, 6361812, 7892212, 8132483.
- CoA + O-acetylcarnitine <=> acetyl-CoA + L-carnitine in the peroxisome. HMR_3030 (EC 2.3.1.7), encoded by CRAT. PMID 2351134, 12562770, 14598172, 6361812, 8132483.
- L-carnitine [cytosol] + L-octanoylcarnitine [peroxisome] <=> L-carnitine [peroxisome] + L-octanoylcarnitine [cytosol]. HMR_3033, encoded by SLC25A20 or SLC25A29. PMID 14598172, 18406340, 6361812, 8132483, 1735445, 1988962, 2351134, 2355017, 7892212.
- CoA + L-octanoylcarnitine <=> L-carnitine + octanoyl-CoA in the peroxisome. HMR_3034 (EC 2.3.1.137), encoded by CROT. PMID 1735445, 1988962, 2355017, 6361812, 7892212.
- L-carnitine [cytosol] + O-propanoylcarnitine [peroxisome] <=> L-carnitine [peroxisome] + O-propanoylcarnitine [cytosol]. HMR_3035, encoded by SLC25A20 or SLC25A29.
- CoA + O-propanoylcarnitine <=> L-carnitine + propanoyl-CoA in the peroxisome. HMR_3037 (EC 2.3.1.137), encoded by CRAT. PMID 2351134, 12562770.

Subsystem: Carnitine shuttle (peroxisomal)